Riboflavin metabolism in Synechocystis sp. PCC 6803
Subsystem of iSynCJ816.old2 (knicos/synechocystis), a genome-scale metabolic model of Synechocystis sp. PCC 6803. It holds 12 reactions and 10 genes.

reaction | equation | compartment | EC | gene rule | PMID
GTP cyclohydrolase II | GTP + 3 H2O => 2,5-Diamino-6-(5-phospho-D-ribosylamino)pyrimidin-4(3H)-one + Formate + 2 H+ + Diphosphate | cytosol | 3.5.4.25 | sll1894 | -
diaminohydroxyphosphoribosylaminopyrimidine deaminase | 2,5-Diamino-6-(5-phospho-D-ribosylamino)pyrimidin-4(3H)-one + H2O => 5-Amino-6-(5''-phosphoribosylamino)uracil + H+ + Ammonia | cytosol | 3.5.4.26 | slr0066 | -
5-amino-6-(5-phosphoribosylamino)uracil reductase | 5-Amino-6-(5''-phosphoribosylamino)uracil + H+ + NADPH => 5-Amino-6-(5''-phospho-D-ribitylamino)uracil + NADP+ | cytosol | 1.1.1.193 | slr0066 | -
pyrimidine phosphatase | 5-Amino-6-(5''-phospho-D-ribitylamino)uracil + H2O <=> 5-Amino-6-(1-D-ribitylamino)uracil + Orthophosphate | cytosol | 3.1.3.- | sll0400 | -
riboflavin synthase | L-3,4-Dihydroxybutan-2-one 4-phosphate + 5-Amino-6-(1-D-ribitylamino)uracil => 6,7-Dimethyl-8-(D-ribityl)lumazine + 2 H2O + Orthophosphate | cytosol | 2.5.1.- | sll1282 | -
riboflavin synthase(b) | 2 6,7-Dimethyl-8-(D-ribityl)lumazine => 5-Amino-6-(1-D-ribitylamino)uracil + Riboflavin | cytosol | 2.5.1.9 | sll0300 | -
riboflavin kinase | ATP + Riboflavin => ADP + oxidized FMN + H+ | cytosol | 2.7.1.26 | slr1882 | -
FMN adenylyltransferase | ATP + oxidized FMN + H+ => FAD + Diphosphate | cytosol | 2.7.7.2 | slr1882 | -
FMNH2 oxidoreductase (FMN) | Reduced FMN + NADP+ <=> oxidized FMN + H+ + NADPH | cytosol | 1.5.1.38 | slr0945 | -
acid phosphatase (FMN) | oxidized FMN + H2O => Orthophosphate + Riboflavin | cytosol | 3.1.3.2 | sll1108 | -
3,4-Dihydroxy-2-butanone-4-phosphate synthase | D-Ribulose 5-phosphate => L-3,4-Dihydroxybutan-2-one 4-phosphate + Formate + H+ | cytosol | 1.4.99.12 | sll1894 | -
5,6-dimethylbenzimidazole synthase (NADH) | Reduced FMN + H+ + NADH + Oxygen => Dimethylbenzimidazole + D-Erythrose 4-phosphate + H2O + NAD+ | cytosol | 1.14.99.40 | slr1719 or slr0001 | -

Genes: sll1894, slr0066, sll0400, sll1282, sll0300, slr1882, slr0945, slr1719, slr0001, sll1108